One subsystem of Path2Models BMID000000140619, a genome-scale metabolic model of Bacillus cereus F837/76: 24 reactions and 33 genes.
The model assigns no subsystems; reactions are grouped by the KEGG pathway of their KEGG reaction, so a group may be only a fragment of its pathway. Arrows are two-way because the pipeline did not curate directions.

1. R03898, EC 4.2.1.35
   H2O + citraconate(2-) <=> D-erythro-3-methylmalate(2-)  (intracellular)
   Genes: bcf_07100 or bcf_07105
   KEGG R03898

2. (2R,3S)-3-methylmalate:NAD+ oxidoreductase, EC 1.1.1.85, 1.1.1.n5
   NADH(2-) + CO(2) + 2-oxobutanoate <=> D-erythro-3-methylmalate(2-) + NAD(+)  (intracellular)
   Genes: bcf_07095
   KEGG R00994

3. L-leucine:NAD+ oxidoreductase (deaminating), EC 1.4.1.9
   H(+) + NADH(2-) + NH4(+) + 4-methyl-2-oxopentanoate <=> L-leucine zwitterion + H2O + NAD(+)  (intracellular)
   Genes: bcf_20700 or bcf_07070 or bcf_09055 or MetaCyc_GHGC_4140_MONOMER
   KEGG R01088

4. L-Leucine:2-oxoglutarate aminotransferase, EC 2.6.1.42, 2.6.1.6, 2.6.1.67
   4-methyl-2-oxopentanoate + L-glutamate <=> L-leucine zwitterion + 2-oxoglutarate  (intracellular)
   Genes: bcf_07070 or bcf_09055 or bcf_20700 or MetaCyc_GHGC_1414_MONOMER or MetaCyc_GHGC_1811_MONOMER
   KEGG R01090

5. L-Valine:2-oxoglutarate aminotransferase, EC 2.6.1.42, 2.6.1.6
   3-methyl-2-oxobutanoate + L-glutamate <=> L-valine zwitterion + 2-oxoglutarate  (intracellular)
   Genes: bcf_07070 or bcf_09055 or bcf_20700 or MetaCyc_GHGC_1414_MONOMER or MetaCyc_GHGC_1811_MONOMER
   KEGG R01214

6. L-Isoleucine:2-oxoglutarate aminotransferase, EC 2.6.1.42, 2.6.1.67
   2-oxoglutarate + L-isoleucine zwitterion <=> (S)-3-methyl-2-oxovalerate + L-glutamate  (intracellular)
   Genes: bcf_07070 or bcf_09055 or bcf_20700 or MetaCyc_GHGC_1414_MONOMER or MetaCyc_GHGC_1811_MONOMER
   KEGG R02199

7. (R)-2,3-Dihydroxy-3-methylpentanoate hydro-lyase, EC 4.2.1.9
   H2O + (S)-3-methyl-2-oxovalerate <=> (2R,3R)-2,3-dihydroxy-3-methylpentanoate  (intracellular)
   Genes: bcf_09075 or MetaCyc_GHGC_1815_MONOMER
   KEGG R05070

8. (R)-2,3-Dihydroxy-3-methylpentanoate:NADP+ oxidoreductase (isomerizing), EC 1.1.1.86
   H(+) + (R)-3-hydroxy-3-methyl-2-oxopentanoate + NADPH <=> (2R,3R)-2,3-dihydroxy-3-methylpentanoate + NADP(+)  (intracellular)
   Genes: bcf_07085 or bcf_09070
   KEGG R05068

9. (R)-2,3-Dihydroxy-3-methylbutanoate:NADP+ oxidoreductase (isomerizing), EC 1.1.1.86
   H(+) + 3-hydroxy-3-methyl-2-oxobutanoate + NADPH <=> NADP(+) + 2,3-dihydroxy-3-methylbutanoate  (intracellular)
   Genes: bcf_07085 or bcf_09070
   KEGG R04440

10. 2,3-Dihydroxy-3-methylbutanoate hydro-lyase, EC 4.2.1.9
   2,3-dihydroxy-3-methylbutanoate <=> H2O + 3-methyl-2-oxobutanoate  (intracellular)
   Genes: bcf_09075 or MetaCyc_GHGC_1815_MONOMER
   KEGG R01209, R04441

11. acetyl-CoA:3-methyl-2-oxobutanoate C-acetyltransferase (thioester-hydrolysing, carboxymethyl-forming), EC 2.3.3.13, 4.1.3.12
   H2O + acetyl-CoA(4-) + 3-methyl-2-oxobutanoate <=> H(+) + CoA + (2S)-2-isopropylmalate(2-)  (intracellular)
   Genes: bcf_07090 or MetaCyc_GHGC_1418_MONOMER
   KEGG R01213

12. 2-Isopropylmalate hydro-lyase, EC 4.2.1.33
   (2S)-2-isopropylmalate(2-) <=> 2-isopropylmaleate(2-) + H2O  (intracellular)
   Genes: bcf_07100 or bcf_07105 or MetaCyc_GHGC_1420_MONOMER or MetaCyc_GHGC_1421_MONOMER
   KEGG R03968

13. 3-Isopropylmalate hydro-lyase, EC 4.2.1.33
   (2R,3S)-3-isopropylmalate(2-) <=> 2-isopropylmaleate(2-) + H2O  (intracellular)
   Genes: bcf_07100 or bcf_07105 or MetaCyc_GHGC_1420_MONOMER or MetaCyc_GHGC_1421_MONOMER
   KEGG R04001

14. L-Valine:NAD+ oxidoreductase(deaminating), EC 1.4.1.23, 1.4.1.9
   H(+) + NADH(2-) + NH4(+) + 3-methyl-2-oxobutanoate <=> L-valine zwitterion + H2O + NAD(+)  (intracellular)
   Genes: bcf_20700 or bcf_07070 or bcf_09055
   KEGG R01434

15. 3-Isopropylmalate:NAD+ oxidoreductase, EC 1.1.1.85
   H(+) + NADH(2-) + (2S)-2-isopropyl-3-oxosuccinate(2-) <=> NAD(+) + (2R,3S)-3-isopropylmalate(2-)  (intracellular)
   Genes: bcf_07095
   KEGG R04426

16. L-Isoleucine:NAD+ oxidoreductase(deaminating), EC 1.4.1.9
   H2O + L-isoleucine zwitterion + NAD(+) <=> H(+) + NADH(2-) + NH4(+) + (S)-3-methyl-2-oxovalerate  (intracellular)
   Genes: bcf_20700 or bcf_07070 or bcf_09055
   KEGG R02196

17. L-threonine ammonia-lyase (2-oxobutanoate-forming), EC 4.3.1.19
   NH4(+) + 2-oxobutanoate <=> L-threonine zwitterion  (intracellular)
   Genes: bcf_09080 or bcf_12270 or MetaCyc_GHGC_3221_MONOMER or MetaCyc_GHGC_3222_MONOMER or MetaCyc_GHGC_4117_MONOMER or MetaCyc_GHGC_4118_MONOMER
   KEGG R00996

18. L-Valine:pyruvate aminotransferase, EC 2.6.1.66
   3-methyl-2-oxobutanoate + L-alanine zwitterion <=> L-valine zwitterion + pyruvate  (intracellular)
   Genes: bcf_07070 or bcf_09055 or bcf_20700
   KEGG R01215

19. pyruvate:2-oxobutanoate acetaldehydetransferase (decarboxylating), EC 2.2.1.6, 4.1.3.18
   H(+) + 2-oxobutanoate + pyruvate <=> (S)-2-hydroxy-2-ethyl-3-oxobutanoate + CO(2)  (intracellular)
   Genes: bcf_04480 or bcf_07075 or bcf_07080 or bcf_09060 or bcf_09065 or MetaCyc_GHGC_1415_MONOMER or MetaCyc_GHGC_1416_MONOMER or MetaCyc_GHGC_1812_MONOMER or MetaCyc_GHGC_1813_MONOMER
   KEGG R08648

20. (S)-2-Aceto-2-hydroxybutanoate:NADP+ oxidoreductase (isomerizing), EC 1.1.1.86, 5.4.99.3
   (S)-2-hydroxy-2-ethyl-3-oxobutanoate <=> (R)-3-hydroxy-3-methyl-2-oxopentanoate  (intracellular)
   Genes: bcf_07085 or bcf_09070
   KEGG R05069

21. pyruvate:pyruvate acetaldehydetransferase (decarboxylating), EC 2.2.1.6, 4.1.3.18
   H(+) + 2 pyruvate <=> CO(2) + 2-acetyllactate  (intracellular)
   Genes: bcf_04480 or bcf_07075 or bcf_07080 or bcf_09060 or bcf_09065 or MetaCyc_GHGC_896_MONOMER or MetaCyc_GHGC_1415_MONOMER or MetaCyc_GHGC_1416_MONOMER or MetaCyc_GHGC_1812_MONOMER or MetaCyc_GHGC_1813_MONOMER
   KEGG R00006, R00226

22. 2-Acetolactate methylmutase, EC 1.1.1.86, 5.4.99.3
   3-hydroxy-3-methyl-2-oxobutanoate <=> 2-acetyllactate  (intracellular)
   Genes: bcf_07085 or bcf_09070
   KEGG R03052, R05071

23. R01652, EC 1.1.1.85
   H(+) + (2S)-2-isopropyl-3-oxosuccinate(2-) <=> CO(2) + 4-methyl-2-oxopentanoate  (intracellular)
   Genes: bcf_07095
   KEGG R01652

24. (R)-2-Methylmalate hydro-lyase, EC 4.2.1.35
   H2O + citraconate(2-) <=> D-citramalate(2-)  (intracellular)
   Genes: bcf_07100 or bcf_07105
   KEGG R03896

Subsystem: Valine, leucine and isoleucine biosynthesis